Microbial metabolism in diverse environments - Koleobacter methoxysyntrophicus
KEGG pathway kme01120
Organism: Koleobacter methoxysyntrophicus (Prokaryotes > Bacteria > Clostridia > Koleobacter)
The steps and any description are KEGG's general ones. This genome's genes are matched to them by orthology.
Class: Pathway map

Pentose phosphate pathway, non-oxidative phase, fructose-6P => ribose-5P (module M00007, complete in this genome):
1) D-Fructose 6-phosphate + D-Glyceraldehyde 3-phosphate <=> D-Erythrose 4-phosphate + D-Xylulose 5-phosphate (R01067, EC 2.2.1.1). Catalysed by transketolase: dxs_2 (H0A61_02779), cbbT (H0A61_02780).
2) D-Erythrose 4-phosphate + D-Fructose 6-phosphate <=> Sedoheptulose 7-phosphate + D-Glyceraldehyde 3-phosphate. Sedoheptulose 7-phosphate + D-Glyceraldehyde 3-phosphate <=> D-Erythrose 4-phosphate + D-Fructose 6-phosphate (R08575, EC 2.2.1.2). Catalysed by transaldolase: tal (H0A61_00768).
3) Sedoheptulose 7-phosphate + D-Glyceraldehyde 3-phosphate <=> D-Ribose 5-phosphate + D-Xylulose 5-phosphate (R01641, EC 2.2.1.1). Catalysed by transketolase: dxs_2, cbbT.
4) D-Xylulose 5-phosphate <=> D-Ribulose 5-phosphate. D-Ribulose 5-phosphate <=> D-Xylulose 5-phosphate (R01529, EC 5.1.3.1). Catalysed by ribulose-phosphate 3-epimerase: rpe (H0A61_02207).
5) D-Ribulose 5-phosphate <=> D-Ribose 5-phosphate. D-Ribose 5-phosphate <=> D-Ribulose 5-phosphate (R01056, EC 5.3.1.6). Catalysed by ribose 5-phosphate isomerase B: ywlF (H0A61_00664).

Phosphate acetyltransferase-acetate kinase pathway, acetyl-CoA => acetate (module M00579, complete in this genome):
1) Acetyl-CoA <=> Acetyl phosphate. Acetyl-CoA + Orthophosphate <=> CoA + Acetyl phosphate (R00230, EC 2.3.1.8). Catalysed by phosphate acetyltransferase: pta_1 (H0A61_02219); putative phosphotransacetylase: pduL (H0A61_00540).
2) Acetyl phosphate <=> Acetate. ATP + Acetate <=> ADP + Acetyl phosphate (R00315, EC 2.7.2.1). Catalysed by acetate kinase: ackA (H0A61_02220).

Reductive pentose phosphate cycle (Calvin cycle) (module M00165, partly present):
1) CO2 + D-Ribulose 1,5-bisphosphate <=> 3-Phospho-D-glycerate. Reaction R00024. No gene is listed for this step.
2) 3-Phospho-D-glycerate <=> 3-Phospho-D-glyceroyl phosphate. ATP + 3-Phospho-D-glycerate <=> ADP + 3-Phospho-D-glyceroyl phosphate (R01512, EC 2.7.2.3). Catalysed by phosphoglycerate kinase: pgk (H0A61_02865).
3) 3-Phospho-D-glyceroyl phosphate <=> D-Glyceraldehyde 3-phosphate. D-Glyceraldehyde 3-phosphate + Orthophosphate + NAD+ <=> 3-Phospho-D-glyceroyl phosphate + NADH + H+ (R01061, EC 1.2.1.12). Catalysed by glyceraldehyde 3-phosphate dehydrogenase (phosphorylating): gap_1 (H0A61_00390), gap_2 (H0A61_02867).
4) D-Glyceraldehyde 3-phosphate <=> Glycerone phosphate (R01015, EC 5.3.1.1). Catalysed by triosephosphate isomerase (TIM): tpiA (H0A61_02864).
5) D-Glyceraldehyde 3-phosphate + Glycerone phosphate <=> D-Fructose 1,6-bisphosphate. D-Fructose 1,6-bisphosphate <=> Glycerone phosphate + D-Glyceraldehyde 3-phosphate (R01068, EC 4.1.2.13). Catalysed by fructose 1,6-bisphosphate aldolase/phosphatase: fbp (H0A61_00088); fructose-bisphosphate aldolase, class II: fba (H0A61_00769).
6) D-Fructose 1,6-bisphosphate <=> D-Fructose 6-phosphate. D-Fructose 1,6-bisphosphate + H2O <=> D-Fructose 6-phosphate + Orthophosphate (R00762, EC 3.1.3.11). Catalysed by fructose 1,6-bisphosphate aldolase/phosphatase: fbp; fructose-1,6-bisphosphatase II: glpX (H0A61_00767).
7) D-Fructose 6-phosphate + D-Glyceraldehyde 3-phosphate <=> D-Erythrose 4-phosphate + D-Xylulose 5-phosphate. Reaction R01067 (dxs_2, cbbT), as in step 1 of module M00007.
8) D-Erythrose 4-phosphate + Glycerone phosphate <=> Sedoheptulose 1,7-bisphosphate. Sedoheptulose 1,7-bisphosphate <=> Glycerone phosphate + D-Erythrose 4-phosphate (R01829, EC 4.1.2.13). Catalysed by fructose-bisphosphate aldolase, class II: fba.
9) From the product of step 7: D-Erythrose 4-phosphate + D-Fructose 6-phosphate <=> Sedoheptulose 7-phosphate + D-Glyceraldehyde 3-phosphate. Reaction R08575 (tal), as in step 2 of module M00007.
10) From the product of step 8: Sedoheptulose 1,7-bisphosphate <=> Sedoheptulose 7-phosphate. Reaction R01845. No gene is listed for this step.
11) Sedoheptulose 7-phosphate + D-Glyceraldehyde 3-phosphate <=> D-Ribose 5-phosphate + D-Xylulose 5-phosphate. Reaction R01641 (dxs_2, cbbT), as in step 3 of module M00007.
12) D-Ribose 5-phosphate <=> D-Ribulose 5-phosphate. Reaction R01056 (ywlF), as in step 5 of module M00007.
13) From the product of step 11: D-Xylulose 5-phosphate <=> D-Ribulose 5-phosphate. Reaction R01529 (rpe), as in step 4 of module M00007.
14) D-Ribulose 5-phosphate <=> D-Ribulose 1,5-bisphosphate. Reaction R01523. No gene is listed for this step.

Pentose phosphate pathway (Pentose phosphate cycle) (module M00004, partly present):
1) beta-D-Glucose 6-phosphate <=> D-Glucono-1,5-lactone 6-phosphate. Reaction R02736 or R10907. No gene is listed for this step.
2) D-Glucono-1,5-lactone 6-phosphate <=> 6-Phospho-D-gluconate. Reaction R02035. No gene is listed for this step.
3) 6-Phospho-D-gluconate <=> D-Ribulose 5-phosphate. Reaction R01528 or R10221. No gene is listed for this step.
4) D-Ribulose 5-phosphate <=> D-Xylulose 5-phosphate. Reaction R01529 (rpe), as in step 4 of module M00007.
5) From the product of step 3: D-Ribulose 5-phosphate <=> D-Ribose 5-phosphate. Reaction R01056 (ywlF), as in step 5 of module M00007.
6) D-Ribose 5-phosphate + D-Xylulose 5-phosphate <=> Sedoheptulose 7-phosphate + D-Glyceraldehyde 3-phosphate. Reaction R01641 (dxs_2, cbbT), as in step 3 of module M00007.
7) Sedoheptulose 7-phosphate + D-Glyceraldehyde 3-phosphate <=> D-Erythrose 4-phosphate + D-Fructose 6-phosphate. Reaction R08575 (tal), as in step 2 of module M00007.
8) D-Erythrose 4-phosphate + D-Xylulose 5-phosphate <=> D-Fructose 6-phosphate + D-Glyceraldehyde 3-phosphate. Reaction R01067 (dxs_2, cbbT), as in step 1 of module M00007.
9) D-Fructose 6-phosphate <=> alpha-D-Glucose 6-phosphate. alpha-D-Glucose 6-phosphate <=> D-Fructose 6-phosphate (R13199, EC 5.3.1.9). Catalysed by glucose/mannose-6-phosphate isomerase: pgi (H0A61_02751).
10) alpha-D-Glucose 6-phosphate <=> beta-D-Glucose 6-phosphate (R02739, EC 5.3.1.9). Catalysed by glucose/mannose-6-phosphate isomerase: pgi.

Reductive acetyl-CoA pathway (Wood-Ljungdahl pathway) (module M00377, partly present):
1) CO2 <=> CO. Reaction R07157. No gene is listed for this step.
2) From the substrate of step 1: CO2 <=> Formate. Reaction R00134 or R12754. No gene is listed for this step.
3) Formate + Tetrahydrofolate <=> 10-Formyltetrahydrofolate. Tetrahydrofolate + Formate + ATP <=> ADP + Orthophosphate + 10-Formyltetrahydrofolate (R00943, EC 6.3.4.3). Catalysed by formate--tetrahydrofolate ligase: fhs_1 (H0A61_00451), fhs_2 (H0A61_00823), fhs_3 (H0A61_01268).
4) 10-Formyltetrahydrofolate <=> 5,10-Methenyltetrahydrofolate. 5,10-Methenyltetrahydrofolate + H2O <=> 10-Formyltetrahydrofolate + H+ (R01655, EC 3.5.4.9). Catalysed by methylenetetrahydrofolate dehydrogenase (NADP+) / methenyltetrahydrofolate cyclohydrolase: folD_1 (H0A61_00450), folD_2 (H0A61_00821).
5) 5,10-Methenyltetrahydrofolate <=> 5,10-Methylenetetrahydrofolate. 5,10-Methylenetetrahydrofolate + NADP+ <=> 5,10-Methenyltetrahydrofolate + NADPH (R01220, EC 1.5.1.5). Catalysed by methylenetetrahydrofolate dehydrogenase (NADP+) / methenyltetrahydrofolate cyclohydrolase: folD_1, folD_2.
6) 5,10-Methylenetetrahydrofolate <=> 5-Methyltetrahydrofolate. 5-Methyltetrahydrofolate + NAD+ <=> 5,10-Methylenetetrahydrofolate + NADH + H+ (R07168, EC 1.5.1.54). Catalysed by methylenetetrahydrofolate reductase (NADH): yitJ_1 (H0A61_00819), yitJ_2 (H0A61_00838).
7) CO + 5-Methyltetrahydrofolate <=> Tetrahydrofolate + Acetyl-CoA. 5-Methyltetrahydrofolate + Co(I) corrinoid protein + H+ <=> Methyl-Co(III) corrinoid protein + Tetrahydrofolate (R02289, EC 2.1.1.258). Catalysed by 5-methyltetrahydrofolate corrinoid/iron sulfur protein methyltransferase: acsE (H0A61_00825). Then: Acetyl-CoA + Co(I) corrinoid protein + H+ <=> CO + Methyl-Co(III) corrinoid protein + CoA (R08433). No gene is listed for this reaction. Alternatively: Tetrahydrofolate + Acetyl-CoA <=> 5-Methyltetrahydrofolate + CoA + CO (R10243, EC 2.1.1.258). Catalysed by 5-methyltetrahydrofolate corrinoid/iron sulfur protein methyltransferase: acsE.

Galacturonate degradation, bacteria, galacturonate => pyruvate + glyceraldehyde-3P (module M00631, partly present):
1) D-Galacturonate <=> D-Tagaturonate. Reaction R01983. No gene is listed for this step.
2) D-Tagaturonate <=> D-Altronate. D-Altronate + NAD+ <=> D-Tagaturonate + NADH + H+ (R02555, EC 1.1.1.58). Catalysed by tagaturonate reductase: uxaB (H0A61_01006).
3) D-Altronate <=> 2-Dehydro-3-deoxy-D-gluconate. D-Altronate <=> 2-Dehydro-3-deoxy-D-gluconate + H2O (R01540, EC 4.2.1.7). Catalysed by altronate hydrolase: uxaA (H0A61_01009).
4) 2-Dehydro-3-deoxy-D-gluconate <=> 2-Dehydro-3-deoxy-6-phospho-D-gluconate. ATP + 2-Dehydro-3-deoxy-D-gluconate <=> ADP + 2-Dehydro-3-deoxy-6-phospho-D-gluconate (R01541, EC 2.7.1.45). Catalysed by 2-dehydro-3-deoxygluconokinase: kdgK_1 (H0A61_01008), kdgK_2 (H0A61_01258).
5) 2-Dehydro-3-deoxy-6-phospho-D-gluconate <=> Pyruvate + D-Glyceraldehyde 3-phosphate. 2-Dehydro-3-deoxy-6-phospho-D-gluconate <=> D-Glyceraldehyde 3-phosphate + Pyruvate (R05605, EC 4.1.2.14). Catalysed by 2-dehydro-3-deoxyphosphogluconate aldolase / (4S)-4-hydroxy-2-oxoglutarate aldolase: kdgA_1 (H0A61_01007), kdgA_2 (H0A61_01256), dgoA (H0A61_01641); 2-dehydro-3-deoxy-phosphogluconate aldolase: dgaF (H0A61_00233).

Formaldehyde assimilation, ribulose monophosphate pathway (module M00345, partly present):
1) D-Ribulose 5-phosphate + Formaldehyde <=> D-arabino-Hex-3-ulose 6-phosphate. Reaction R05338. No gene is listed for this step.
2) D-arabino-Hex-3-ulose 6-phosphate <=> D-Fructose 6-phosphate (R05339, EC 5.3.1.27). Catalysed by 6-phospho-3-hexuloisomerase: H0A61_02041.
3) D-Fructose 6-phosphate <=> D-Fructose 1,6-bisphosphate. ATP + D-Fructose 6-phosphate <=> ADP + D-Fructose 1,6-bisphosphate (R00756, EC 2.7.1.11). Catalysed by 6-phosphofructokinase 1: pfkA (H0A61_02716).
4) D-Fructose 1,6-bisphosphate <=> D-Glyceraldehyde 3-phosphate. Reaction R01068 (fbp, fba), as in step 5 of module M00165.

Further reactions:
  (S)-Methylmalonyl-CoA <=> (R)-Methylmalonyl-CoA. (R)-Methylmalonyl-CoA <=> (S)-Methylmalonyl-CoA (R02765, EC 5.1.99.1). Catalysed by methylmalonyl-CoA/ethylmalonyl-CoA epimerase: lly (H0A61_02561).
  (R)-Methylmalonyl-CoA <=> Succinyl-CoA (R00833, EC 5.4.99.2). Catalysed by methylmalonyl-CoA mutase, N-terminal domain: scpA_3 (H0A61_02564); methylmalonyl-CoA mutase, C-terminal domain: scpA_2 (H0A61_02563).
  Fumarate <=> (S)-Malate. (S)-Malate <=> Fumarate + H2O (R01082, EC 4.2.1.2). Catalysed by fumarate hydratase subunit alpha: ttdA (H0A61_01374); fumarate hydratase subunit beta: fumA (H0A61_01375).
  Acetoacetyl-CoA <=> Acetyl-CoA. 2 Acetyl-CoA <=> CoA + Acetoacetyl-CoA (R00238, EC 2.3.1.9). Catalysed by acetyl-CoA C-acetyltransferase: fadA4 (H0A61_00728), thlA_1 (H0A61_01082), thlA_2 (H0A61_01589), thlA_3 (H0A61_01602).
  Acetyl-CoA <=> Pyruvate. 2 Reduced ferredoxin + Acetyl-CoA + CO2 + 2 H+ <=> 2 Oxidized ferredoxin + Pyruvate + CoA (R01196, EC 1.2.7.1, 1.2.7.11). Catalysed by pyruvate ferredoxin oxidoreductase alpha subunit: porA (H0A61_00904); pyruvate ferredoxin oxidoreductase beta subunit: porB (H0A61_00903); pyruvate ferredoxin oxidoreductase delta subunit: porD (H0A61_00905); pyruvate ferredoxin oxidoreductase gamma subunit: porC_1 (H0A61_00906); 2-oxoglutarate/2-oxoacid ferredoxin oxidoreductase subunit alpha: korA_1 (H0A61_02463), korA_2 (H0A61_02568); 2-oxoglutarate/2-oxoacid ferredoxin oxidoreductase subunit beta: korB_1 (H0A61_02464), korB_2 (H0A61_02567).
  Pyruvate <=> Phosphoenolpyruvate. ATP + Pyruvate + Orthophosphate <=> AMP + Phosphoenolpyruvate + Diphosphate (R00206, EC 2.7.9.1). Catalysed by pyruvate, orthophosphate dikinase: ppdK (H0A61_02603).
  Succinyl-CoA <=> 2-Oxoglutarate. 2 Reduced ferredoxin + Succinyl-CoA + CO2 + 2 H+ <=> 2 Oxidized ferredoxin + 2-Oxoglutarate + CoA (R01197, EC 1.2.7.11, 1.2.7.3). Catalysed by 2-oxoglutarate/2-oxoacid ferredoxin oxidoreductase subunit alpha: korA_1, korA_2; 2-oxoglutarate/2-oxoacid ferredoxin oxidoreductase subunit beta: korB_1, korB_2; 2-oxoglutarate ferredoxin oxidoreductase subunit delta: ndhI (H0A61_02462), H0A61_02569; 2-oxoglutarate ferredoxin oxidoreductase subunit gamma: porC_2 (H0A61_02465), porC_3 (H0A61_02566).
  Isocitrate <=> cis-Aconitate. Isocitrate <=> cis-Aconitate + H2O (R01900, EC 4.2.1.3). Catalysed by aconitate hydratase A / 2-methylisocitrate dehydratase: leuC (H0A61_00352).
  cis-Aconitate <=> Citrate. Citrate <=> cis-Aconitate + H2O (R01325, EC 4.2.1.3). Catalysed by aconitate hydratase A / 2-methylisocitrate dehydratase: leuC.
  (2S)-Ethylmalonyl-CoA <=> (2R)-Ethylmalonyl-CoA (R09979, EC 5.1.99.1). Catalysed by methylmalonyl-CoA/ethylmalonyl-CoA epimerase: lly.
  Oxaloacetate + Acetyl-CoA <=> Citrate. Citrate + CoA <=> Acetyl-CoA + H2O + Oxaloacetate (R00351, EC 2.3.3.5). Catalysed by 2-methylcitrate synthase: prpC1 (H0A61_00354).
  Glycine <=> L-Serine. 5,10-Methylenetetrahydrofolate + Glycine + H2O <=> Tetrahydrofolate + L-Serine (R00945, EC 2.1.2.1). Catalysed by glycine hydroxymethyltransferase: glyA (H0A61_00663).
  L-Serine <=> Hydroxypyruvate. L-Serine + Glyoxylate <=> Hydroxypyruvate + Glycine (R00588, EC 2.6.1.45). Catalysed by alanine-glyoxylate transaminase / serine-glyoxylate transaminase / serine-pyruvate transaminase: pucG (H0A61_00411).
  Hydroxypyruvate <=> D-Glycerate. D-Glycerate + NAD+ <=> Hydroxypyruvate + NADH + H+ (R01388, EC 1.1.1.26). Catalysed by glyoxylate reductase: H0A61_00162.
  D-Glycerate <=> 2-Phospho-D-glycerate. D-Glycerate + ATP <=> 2-Phospho-D-glycerate + ADP (R08572, EC 2.7.1.165). Catalysed by glycerate 2-kinase: garK (H0A61_00888).
  2-Phospho-D-glycerate <=> Phosphoenolpyruvate. 2-Phospho-D-glycerate <=> Phosphoenolpyruvate + H2O (R00658, EC 4.2.1.11). Catalysed by enolase 1/2/3: eno (H0A61_02862).
  Phenylacetic acid <=> Phenylacetyl-CoA. ATP + Phenylacetic acid + CoA <=> AMP + Diphosphate + Phenylacetyl-CoA (R02539, EC 6.2.1.30). Catalysed by phenylacetate-CoA ligase: H0A61_02827, H0A61_02841.
  (3S)-3-Hydroxyadipyl-CoA <=> 3-Oxoadipyl-CoA. (3S)-3-Hydroxyadipyl-CoA + NAD+ <=> 3-Oxoadipyl-CoA + NADH + H+ (R06941, EC 1.1.1.157). Catalysed by 3-hydroxybutyryl-CoA dehydrogenase: hbd (H0A61_00725).
  Cadaverine <=> 5-Aminopentanal. Cadaverine + 2-Oxoglutarate <=> 5-Aminopentanal + L-Glutamate (R12214, EC 2.6.1.82). Catalysed by putrescine aminotransferase: pigE_2 (H0A61_02099).
  D-Glyceraldehyde <=> D-Glycerate. D-Glyceraldehyde + H2O + Oxidized ferredoxin <=> D-Glycerate + H+ + Reduced ferredoxin (R08571, EC 1.2.7.5). Catalysed by aldehyde:ferredoxin oxidoreductase: ydhV_1 (H0A61_00045), ydhV_2 (H0A61_00155), ydhV_3 (H0A61_01402), ydhV_4 (H0A61_01622), ydhV_5 (H0A61_01623), ydhV_6 (H0A61_01668).
  L-Aspartate <=> 4-Phospho-L-aspartate. ATP + L-Aspartate <=> ADP + 4-Phospho-L-aspartate (R00480, EC 2.7.2.4). Catalysed by aspartate kinase: H0A61_02147, ask (H0A61_02356).
  4-Phospho-L-aspartate <=> L-Aspartate 4-semialdehyde. L-Aspartate 4-semialdehyde + Orthophosphate + NADP+ <=> 4-Phospho-L-aspartate + NADPH + H+ (R02291, EC 1.2.1.11). Catalysed by aspartate-semialdehyde dehydrogenase: asd (H0A61_02143).
  Dimethylamine <=> 2-(Methylthio)ethanesulfonate. Dimethylamine + Coenzyme M <=> 2-(Methylthio)ethanesulfonate + Methylamine (R09999, EC 2.1.1.247, 2.1.1.249). Catalysed by dimethylamine corrinoid protein: metH_2 (H0A61_00831).
  Oxaloacetate <=> Phosphoenolpyruvate. ATP + Oxaloacetate <=> ADP + Phosphoenolpyruvate + CO2 (R00341, EC 4.1.1.49). Catalysed by phosphoenolpyruvate carboxykinase (ATP): pckA (H0A61_01443).
  (Z)-But-2-ene-1,2,3-tricarboxylate <=> (2S,3R)-3-Hydroxybutane-1,2,3-tricarboxylate. (2S,3R)-3-Hydroxybutane-1,2,3-tricarboxylate <=> (Z)-But-2-ene-1,2,3-tricarboxylate + H2O (R04425, EC 4.2.1.99). Catalysed by aconitate hydratase A / 2-methylisocitrate dehydratase: leuC.
  Glycolate <=> Glyoxylate. Glycolate + NAD+ <=> Glyoxylate + NADH + H+ (R00717, EC 1.1.1.26). Catalysed by glyoxylate reductase: H0A61_00162.
  Succinate <=> Succinyl-CoA. Succinyl-CoA + Acetate <=> Acetyl-CoA + Succinate (R10343, EC 2.8.3.18). Catalysed by succinyl-CoA:acetate CoA-transferase: cat1 (H0A61_00044).
  Pyruvate <=> Phosphoenolpyruvate. ATP + Pyruvate <=> ADP + Phosphoenolpyruvate (R00200, EC 2.7.1.40). Catalysed by pyruvate kinase: pyk (H0A61_02715).
  Pyruvate <=> Acetyl-CoA. Pyruvate + CoA + NAD+ <=> Acetyl-CoA + CO2 + NADH + H+ (R00209, EC 1.2.1.104). Catalysed by dihydrolipoyl dehydrogenase: lpd (H0A61_00818), H0A61_01972; pyruvate dehydrogenase E2 component (dihydrolipoyllysine-residue acetyltransferase): pdhC (H0A61_01971).
  Pyruvate <=> Acetyl-CoA. Acetyl-CoA + Formate <=> CoA + Pyruvate (R00212, EC 2.3.1.54). Catalysed by formate C-acetyltransferase: pflB (H0A61_02730).
  (S)-3-Hydroxybutanoyl-CoA <=> Acetoacetyl-CoA. (S)-3-Hydroxybutanoyl-CoA + NADP+ <=> Acetoacetyl-CoA + NADPH + H+ (R01976, EC 1.1.1.157). Catalysed by 3-hydroxybutyryl-CoA dehydrogenase: hbd.
  L-Glutamate <=> 2-Oxoglutarate. L-Glutamate + NAD+ + H2O <=> 2-Oxoglutarate + Ammonia + NADH + H+ (R00243, EC 1.4.1.2). Catalysed by glutamate dehydrogenase: rocG (H0A61_02565).
  2-Oxoglutarate <=> Succinyl-CoA. 2-Oxoglutarate + CoA + NAD+ <=> Succinyl-CoA + CO2 + NADH + H+ (R08549, EC 1.2.1.105). Catalysed by dihydrolipoyl dehydrogenase: lpd, H0A61_01972.
  Isocitrate <=> 2-Oxoglutarate. Isocitrate + NAD+ <=> 2-Oxoglutarate + CO2 + NADH + H+ (R00709, EC 1.1.1.41). Catalysed by isocitrate dehydrogenase (NAD+): icd (H0A61_00353).
  3-Phospho-D-glycerate <=> 3-Phosphonooxypyruvate. 3-Phospho-D-glycerate + NAD+ <=> 3-Phosphonooxypyruvate + NADH + H+ (R01513, EC 1.1.1.95). Catalysed by D-3-phosphoglycerate dehydrogenase / 2-oxoglutarate reductase: H0A61_00608, H0A61_01640, serA (H0A61_02412).
  D-Ribose 5-phosphate <=> 5-Phospho-alpha-D-ribose 1-diphosphate. ATP + D-Ribose 5-phosphate <=> AMP + 5-Phospho-alpha-D-ribose 1-diphosphate (R01049, EC 2.7.6.1). Catalysed by ribose-phosphate pyrophosphokinase: prs (H0A61_00846).
  Glutaconyl-1-CoA <=> Crotonoyl-CoA. Glutaconyl-1-CoA <=> Crotonoyl-CoA + CO2 (R03028, EC 1.3.8.6, 7.2.4.5). Catalysed by carboxybiotin decarboxylase: gcdB_1 (H0A61_01400), gcdB_2 (H0A61_02557); glutaconyl-CoA/methylmalonyl-CoA decarboxylase subunit gamma: gcdC_1 (H0A61_01399), gcdC_2 (H0A61_02558); glutaconyl-CoA/methylmalonyl-CoA decarboxylase subunit delta: oadG_1 (H0A61_01398), oadG_2 (H0A61_02559).
  D-Lysine <=> 6-Amino-2-oxohexanoate. D-Lysine + 2-Oxo acid <=> 6-Amino-2-oxohexanoate + D-Amino acid (R02851, EC 2.6.1.21). Catalysed by D-alanine transaminase: dat (H0A61_00836).
  L-Serine <=> O-Acetyl-L-serine. L-Serine + Acetyl-CoA <=> O-Acetyl-L-serine + CoA (R00586, EC 2.3.1.30). Catalysed by serine O-acetyltransferase: cysE (H0A61_01297).
  Hydrogen sulfide + O-Acetyl-L-serine <=> Acetate + L-Cysteine. O-Acetyl-L-serine + Hydrogen sulfide <=> L-Cysteine + Acetate (R00897, EC 2.5.1.47). Catalysed by cysteine synthase: cysK (H0A61_02358).
  L-Serine <=> 5,10-Methylenetetrahydromethanopterin. L-Serine + 5,6,7,8-Tetrahydromethanopterin <=> 5,10-Methylenetetrahydromethanopterin + Glycine + H2O (R09099, EC 2.1.2.1). Catalysed by glycine hydroxymethyltransferase: glyA.
  2-Phospho-D-glycerate <=> 3-Phospho-D-glycerate (R01518, EC 5.4.2.12). Catalysed by 2,3-bisphosphoglycerate-independent phosphoglycerate mutase: gpmI (H0A61_02863).
  alpha-D-Glucose 6-phosphate <=> beta-D-Fructose 6-phosphate (R02740, EC 5.3.1.9). Catalysed by glucose/mannose-6-phosphate isomerase: pgi.
  Formate <=> CO2. Formate + NAD+ <=> H+ + CO2 + NADH (R00519, EC 1.17.1.9). Catalysed by formate dehydrogenase major subunit: sfrB_2 (H0A61_01686).
  2-Dehydro-3-deoxy-D-gluconate <=> (4S)-4,6-Dihydroxy-2,5-dioxohexanoate. 2-Dehydro-3-deoxy-D-gluconate + NAD+ <=> (4S)-4,6-Dihydroxy-2,5-dioxohexanoate + NADH + H+ (R01542, EC 1.1.1.127). Catalysed by 2-dehydro-3-deoxy-D-gluconate 5-dehydrogenase: kduD (H0A61_01010).
  L-Aspartate 4-semialdehyde <=> (2S,4S)-4-Hydroxy-2,3,4,5-tetrahydrodipicolinate. L-Aspartate 4-semialdehyde + Pyruvate <=> (2S,4S)-4-Hydroxy-2,3,4,5-tetrahydrodipicolinate + H2O (R10147, EC 4.3.3.7). Catalysed by 4-hydroxy-tetrahydrodipicolinate synthase: dapA_1 (H0A61_00150).
  Xanthine <=> Urate. Xanthine + NAD+ + H2O <=> Urate + NADH + H+ (R02103, EC 1.17.1.4). Catalysed by xanthine dehydrogenase FAD-binding subunit: cutM_1 (H0A61_00456), cutM_3 (H0A61_01438).
  Ammonia <=> L-Glutamine. ATP + L-Glutamate + Ammonia <=> ADP + Orthophosphate + L-Glutamine (R00253, EC 6.3.1.2). Catalysed by glutamine synthetase: glnA_1 (H0A61_01185), glnA_2 (H0A61_02074).
  3'-Phosphoadenylyl sulfate <=> Adenylyl sulfate. 3'-Phosphoadenylyl sulfate + H2O <=> Adenylyl sulfate + Orthophosphate (R00508, EC 3.1.3.7). Catalysed by bifunctional oligoribonuclease and PAP phosphatase NrnA: nrnA (H0A61_02319).
  Thiosulfate <=> Sulfite. Thiosulfate + Cyanide ion <=> Sulfite + Thiocyanate (R01931, EC 2.8.1.1). Catalysed by thiosulfate/3-mercaptopyruvate sulfurtransferase: ttuD (H0A61_01476).
  Carbamoyl phosphate <=> Ammonia + CO2. ATP + Ammonia + HCO3- <=> ADP + Carbamoyl phosphate + H2O (R00150, EC 2.7.2.2). Catalysed by carbamate kinase: arcC1_1 (H0A61_01412), arcC1_2 (H0A61_01431).
  D-Glucose 1-phosphate <=> UDP-glucose. UTP + D-Glucose 1-phosphate <=> Diphosphate + UDP-glucose (R00289, EC 2.7.7.9). Catalysed by UTP--glucose-1-phosphate uridylyltransferase: gtaB (H0A61_00265).
  O-Phospho-L-serine <=> L-Serine. O-Phospho-L-serine + H2O <=> L-Serine + Orthophosphate (R00582, EC 3.1.3.3). Catalysed by phosphoserine phosphatase: pspA_2 (H0A61_02415).
  D-Fructose 1-phosphate <=> Glycerone phosphate. D-Fructose 1-phosphate <=> Glycerone phosphate + D-Glyceraldehyde (R02568, EC 4.1.2.13). Catalysed by fructose 1,6-bisphosphate aldolase/phosphatase: fbp; fructose-bisphosphate aldolase, class II: fba.
  beta-D-Glucose <=> beta-D-Glucose 6-phosphate. ATP + beta-D-Glucose <=> ADP + beta-D-Glucose 6-phosphate (R01600, EC 2.7.1.2). Catalysed by glucokinase: glkA (H0A61_02749).
  alpha-D-Glucose <=> alpha-D-Glucose 6-phosphate. ATP + alpha-D-Glucose <=> ADP + alpha-D-Glucose 6-phosphate (R01786, EC 2.7.1.2). Catalysed by glucokinase: glkA.
  myo-Inositol <=> 2,4,6/3,5-Pentahydroxycyclohexanone. myo-Inositol + NAD+ <=> 2,4,6/3,5-Pentahydroxycyclohexanone + NADH + H+ (R01183, EC 1.1.1.18). Catalysed by myo-inositol 2-dehydrogenase / D-chiro-inositol 1-dehydrogenase: iolG_2 (H0A61_01002).
  Benzoyl phosphate <=> Benzoate. Benzoyl phosphate + H2O <=> Benzoate + Orthophosphate (R01421, EC 3.6.1.7). Catalysed by acylphosphatase: acyP (H0A61_00777).
  L-Homoserine <=> O-Phospho-L-homoserine. ATP + L-Homoserine <=> ADP + O-Phospho-L-homoserine (R01771, EC 2.7.1.39). Catalysed by homoserine kinase: thrB (H0A61_02146).
  O-Phospho-L-homoserine <=> L-Threonine. O-Phospho-L-homoserine + H2O <=> L-Threonine + Orthophosphate (R01466, EC 4.2.3.1). Catalysed by threonine synthase: thrC_1 (H0A61_00744), thrC_2 (H0A61_02145).
  L-Threonine <=> Glycine. L-Threonine <=> Glycine + Acetaldehyde (R00751, EC 4.1.2.48). Catalysed by threonine aldolase: ltaA (H0A61_02398).
  L-Homoserine <=> L-Aspartate 4-semialdehyde. L-Homoserine + NAD+ <=> L-Aspartate 4-semialdehyde + NADH + H+ (R01773, EC 1.1.1.3). Catalysed by homoserine dehydrogenase: hom (H0A61_02144).
  L-Homoserine <=> L-Aspartate 4-semialdehyde. L-Homoserine + NADP+ <=> L-Aspartate 4-semialdehyde + NADPH + H+ (R01775, EC 1.1.1.3). Catalysed by homoserine dehydrogenase: hom.
  (S)-Lactate <=> Pyruvate. (S)-Lactate + NAD+ <=> Pyruvate + NADH + H+ (R00703, EC 1.1.1.27). Catalysed by L-lactate dehydrogenase: ldhP (H0A61_02092).
  N-Succinyl-LL-2,6-diaminoheptanedioate <=> LL-2,6-Diaminoheptanedioate. N-Succinyl-LL-2,6-diaminoheptanedioate + H2O <=> Succinate + LL-2,6-Diaminoheptanedioate (R02734, EC 3.5.1.18). Catalysed by succinyl-diaminopimelate desuccinylase: H0A61_00413, dapE_2 (H0A61_01634).
  LL-2,6-Diaminoheptanedioate <=> meso-2,6-Diaminoheptanedioate (R02735, EC 5.1.1.7). Catalysed by diaminopimelate epimerase: dapF_1 (H0A61_00373), dapF_2 (H0A61_02190).
  meso-2,6-Diaminoheptanedioate <=> L-Lysine. meso-2,6-Diaminoheptanedioate <=> L-Lysine + CO2 (R00451, EC 4.1.1.20). Catalysed by diaminopimelate decarboxylase: lysA (H0A61_02484).
  Oxamate + Carbamoyl phosphate <=> Oxalureate. Carbamoyl phosphate + Oxamate <=> Orthophosphate + Oxalureate (R02937, EC 2.1.3.5). Catalysed by oxamate carbamoyltransferase subunit AllF: fdrA_3 (H0A61_01433).
  L-Fuculose 1-phosphate <=> (S)-Lactaldehyde + Glycerone phosphate. L-Fuculose 1-phosphate <=> Glycerone phosphate + (S)-Lactaldehyde (R02262, EC 4.1.2.17). Catalysed by L-fuculose-phosphate aldolase: fucA (H0A61_01101).
  D-Fructose <=> D-Fructose 1-phosphate. Protein N(pi)-phospho-L-histidine + D-Fructose <=> Protein histidine + D-Fructose 1-phosphate (R03232, EC 2.7.1.202). Catalysed by fructose PTS system EIIBC or EIIC component: fruA_1 (H0A61_00435).
  D-Allose 6-phosphate <=> D-Allulose 6-phosphate (R09030, EC 5.3.1.6). Catalysed by ribose 5-phosphate isomerase B: ywlF.
  3-Hydroxy-3-(4-methylpent-3-en-1-yl)glutaryl-CoA <=> 7-Methyl-3-oxo-6-octenoyl-CoA. 3-Hydroxy-3-(4-methylpent-3-en-1-yl)glutaryl-CoA <=> 7-Methyl-3-oxo-6-octenoyl-CoA + Acetate (R08090, EC 4.1.3.4). Catalysed by hydroxymethylglutaryl-CoA lyase: yngG (H0A61_01510).
  2,3,4,5-Tetrahydrodipicolinate <=> (2S,4S)-4-Hydroxy-2,3,4,5-tetrahydrodipicolinate. 2,3,4,5-Tetrahydrodipicolinate + NAD+ + H2O <=> (2S,4S)-4-Hydroxy-2,3,4,5-tetrahydrodipicolinate + NADH + H+ (R04198, EC 1.17.1.8). Catalysed by 4-hydroxy-tetrahydrodipicolinate reductase: dapB (H0A61_02824).
  2,3,4,5-Tetrahydrodipicolinate <=> (2S,4S)-4-Hydroxy-2,3,4,5-tetrahydrodipicolinate. 2,3,4,5-Tetrahydrodipicolinate + NADP+ + H2O <=> (2S,4S)-4-Hydroxy-2,3,4,5-tetrahydrodipicolinate + NADPH + H+ (R04199, EC 1.17.1.8). Catalysed by 4-hydroxy-tetrahydrodipicolinate reductase: dapB.
  Lactoyl-CoA <=> (S)-Lactate. Lactoyl-CoA + Acetate <=> (S)-Lactate + Acetyl-CoA (R05508, EC 2.8.3.1). Catalysed by propionate CoA-transferase: carA_1 (H0A61_00724).
  3-Hydroxy-5-oxohexanoate <=> 3-Hydroxy-5-oxohexanoyl-CoA. 3-Hydroxy-5-oxohexanoate + Acetyl-CoA <=> 3-Hydroxy-5-oxohexanoyl-CoA + Acetate (R07832, EC 2.8.3.8). Catalysed by acetate CoA/acetoacetate CoA-transferase alpha subunit: atoD (H0A61_01415); acetate CoA/acetoacetate CoA-transferase beta subunit: ctfB (H0A61_01416), atoA (H0A61_01591).
  2,4-Diamino-6-nitrotoluene <=> 2,4-Diamino-6-hydroxylaminotoluene (R08034, EC 1.2.7.1). Catalysed by pyruvate ferredoxin oxidoreductase alpha subunit: porA; pyruvate ferredoxin oxidoreductase beta subunit: porB; pyruvate ferredoxin oxidoreductase delta subunit: porD; pyruvate ferredoxin oxidoreductase gamma subunit: porC_1.
  1D-chiro-Inositol <=> 1-Keto-D-chiro-inositol. 1D-chiro-Inositol + NAD+ <=> 1-Keto-D-chiro-inositol + NADH + H+ (R09951, EC 1.1.1.369). Catalysed by myo-inositol 2-dehydrogenase / D-chiro-inositol 1-dehydrogenase: iolG_2.
  2-Amino-2-deoxy-D-gluconate <=> D-Glucosaminate-6-phosphate. 2-Amino-2-deoxy-D-gluconate + Protein N(pi)-phospho-L-histidine <=> D-Glucosaminate-6-phosphate + Protein histidine (R10407, EC 2.7.1.203). Catalysed by D-glucosaminate PTS system EIIB component: sorB (H0A61_00398).
  D-Glucosaminate-6-phosphate <=> 2-Dehydro-3-deoxy-6-phospho-D-gluconate. D-Glucosaminate-6-phosphate <=> 2-Dehydro-3-deoxy-6-phospho-D-gluconate + Ammonia (R10408, EC 4.3.1.29). Catalysed by D-glucosaminate-6-phosphate ammonia-lyase: dgaE_2 (H0A61_00234).

Modules complete in this genome:
  Pentose phosphate pathway, non-oxidative phase, fructose-6P => ribose-5P (M00007)
  Phosphate acetyltransferase-acetate kinase pathway, acetyl-CoA => acetate (M00579)
